Phenylalanine, tyrosine and tryptophan biosynthesis - Bacillus sp. ABP14
KEGG pathway baap00400
Organism: Bacillus sp. ABP14 (Prokaryotes > Bacteria > Bacilli > Bacillus)
Genes are placed on KEGG's reference pathway by orthology. The organism may not use every step.
Only part of this genome's gene assignments is listed here.
Class: Metabolism > Amino acid metabolism

Reactions:
* L-Phenylalanine => Phenylpyruvate. L-Phenylalanine + H2O + Oxygen <=> Phenylpyruvate + Ammonia + Hydrogen peroxide (R00689, EC 1.4.3.2). Catalysed by L-amino-acid oxidase: BGI23_09460, BGI23_09900.
* L-Tyrosine => 3-(4-Hydroxyphenyl)pyruvate. L-Tyrosine + H2O + Oxygen <=> 3-(4-Hydroxyphenyl)pyruvate + Ammonia + Hydrogen peroxide (R00729, EC 1.4.3.2). Catalysed by L-amino-acid oxidase: BGI23_09460, BGI23_09900.
